Purine synthesis in Peptoniphilus lacrimalis DSM 7455
Subsystem of AGORA2 Peptoniphilus lacrimalis DSM 7455, a genome-scale metabolic model of Peptoniphilus lacrimalis DSM 7455, version 2.01. It holds 9 reactions and 8 genes.
Reactions are grouped by the subsystem they have in other AGORA2 strains.

reaction | equation | compartment | EC | gene rule | PMID
AICART: Phosphoribosylaminoimidazolecarboxamide Formyltransferase | 10-Formyltetrahydrofolate + 5-Amino-1-(5-Phospho-D-ribosyl)imidazole-4-carboxamide ⇌ 5-Formamido-1-(5-phospho-D-ribosyl)imidazole-4-carboxamide + 5,6,7,8-Tetrahydrofolate | cytoplasm | 2.1.2.3 | 1122949.3.947_12.peg | -
IMPC: IMP Cyclohydrolase | H2O + IMP ⇌ 5-Formamido-1-(5-phospho-D-ribosyl)imidazole-4-carboxamide | cytoplasm | 2.1.2.3, 3.5.4.10 | 1122949.3.947_12.peg | -
GLUPRT: Glutamine Phosphoribosyldiphosphate Amidotransferase | L-glutamine + H2O + 5-Phospho-alpha-D-ribose 1-diphosphate → L-glutamate + Diphosphate + 5-Phospho-beta-D-ribosylamine | cytoplasm | 2.4.2.14 | 1122949.3.944.peg | -
PRAGS: phosphoribosylglycinamide synthetase | ATP + Glycine + 5-Phospho-beta-D-ribosylamine → ADP + N1-(5-Phospho-D-ribosyl)glycinamide + H+ + phosphate | cytoplasm | 6.3.4.13 | 1122949.3.948.peg | -
GARFTi: phosphoribosylglycinamide formyltransferase, irreversible | 10-Formyltetrahydrofolate + N1-(5-Phospho-D-ribosyl)glycinamide → N2-Formyl-N1-(5-phospho-D-ribosyl)glycinamide + H+ + 5,6,7,8-Tetrahydrofolate | cytoplasm | 2.1.2.2 | 1122949.3.946_3.peg | -
PRFGS: Phosphoribosylformylglycinamidine Synthase | ATP + N2-Formyl-N1-(5-phospho-D-ribosyl)glycinamide + L-glutamine + H2O → ADP + 2-(Formamido)-N1-(5-phospho-D-ribosyl)acetamidine + L-glutamate + H+ + phosphate | cytoplasm | 6.3.5.3 | 1122949.3.528_5_6.peg or 1122949.3.528_5_6.peg | -
PRAIS: phosphoribosylaminoimidazole synthase | ATP + 2-(Formamido)-N1-(5-phospho-D-ribosyl)acetamidine → ADP + 5-amino-1-(5-phospho-D-ribosyl)imidazole + 2 H+ + phosphate | cytoplasm | 6.3.3.1 | 1122949.3.945_8.peg | -
AIRC4: Phosphoribosylaminoimidazole carboxylase | 5-amino-1-(5-phospho-D-ribosyl)imidazole + ATP + Bicarbonate → 5-amino-1-(5-phospho-D-ribosyl)imidazole-4-carboxylate + ADP + H+ + phosphate | cytoplasm | 4.1.1.21 | 1122949.3.943_22.peg | -
PRASCSi: phosphoribosylaminoimidazolesuccinocarboxamide synthase | 5-amino-1-(5-phospho-D-ribosyl)imidazole-4-carboxylate + L-aspartate + ATP → (S)-2-[5-Amino-1-(5-phospho-D-ribosyl)imidazole-4-carboxamido]succinate + ADP + H+ + phosphate | cytoplasm | 6.3.2.6 | 1122949.3.942_10.peg | -

Genes: 1122949.3.947_12.peg, 1122949.3.943_22.peg, 1122949.3.946_3.peg, 1122949.3.944.peg, 1122949.3.948.peg, 1122949.3.945_8.peg, 1122949.3.942_10.peg, 1122949.3.528_5_6.peg